# Protein export - Leishmania sp. Ghana 2012 LV757
KEGG pathway leis03060
Organism: Leishmania sp. Ghana 2012 LV757 (Eukaryotes > Protists > Euglenozoa > Kinetoplasts)
Projected from a reference pathway through KEGG orthologs, so not all of it need apply to this organism.
Class: Genetic Information Processing > Folding, sorting and degradation

The protein export is the active transport of proteins from the cytoplasm to the exterior of the cell, or to the periplasmic compartment in Gram-negative bacteria. The sec dependent pathway is the general protein export system that transports newly synthesized proteins into or across the cell membrane. The translocation channel is formed from a conserved trimeric membrane protein complex, called the Sec61/SecY complex. The twin-arginine translocation (Tat) pathway is another protein transport system that transports folded proteins in bacteria, archaea, and chloroplasts. Many Tat systems comprise three functionally different membrane proteins, TatA, TatB, and TatC, but TatA and TatE seem to have overlapping functions, with TatA having by far the more important role.

## Genes
* GH5_06632 (94181925): arsenite/tail-anchored protein-transporting ATPase [K01551; EC 7.3.2.7, 7.3.-.-]
* GH5_07494 (94182742): signal recognition particle subunit SRP19 [K03105]
* GH5_04823 (94180241): signal recognition particle subunit SRP54 [K03106; EC 3.6.5.4]
* GH5_01998 (94177547): signal recognition particle subunit SRP68 [K03107]
* GH5_07421 (94182674): signal recognition particle subunit SRP72 [K03108]
* GH5_04314 (94179755): protein transport protein SEC61 subunit gamma and related proteins [K07342]
* GH5_01267 (94176874): translocation protein SEC63 [K09540]
* GH5_06669 (94181961): protein transport protein SEC61 subunit alpha [K10956]
* GH5_02480 (94177990): signal recognition particle receptor subunit beta [K12272]
* GH5_07548 (94182789): signal peptidase I [K13280; EC 3.4.21.89]
* GH5_00392 (94176038): signal recognition particle receptor subunit alpha [K13431]
* GH5_02833 (94178334): small glutamine-rich tetratricopeptide repeat-containing protein alpha [K16365]
* GH5_08502 (94183702): SRP-independent targeting protein 2 [K27164]
